universal_model_io (krotlkpt/D_glgC_FBA): Biomass and maintenance functions (part 6 of 7)
Organism: an organism or community that the file does not name
99 reactions.
The model file names no subsystems; reactions are grouped by the subsystem or pathway that their identifiers have in BiGG, VMH, KEGG or MetaCyc, so a group may be only a fragment of its pathway.

75. BioLip
   0.0633255 Digalactosyl-diacylglycerol(16:1(9Z)/16:0) + 0.0403901 Digalactosyl-diacylglycerol(n-C16 1) + 0.0439608 Digalactosyl-diacylglycerol(18:1(9Z)/16:0) + 0.0210255 Digalactosyldiacylglycerol (1-(9Z)-octadecenoyl,2-(9Z)-hexadecenoyl, 18:1(9Z)/16:1(9Z)) + 0.267318 1,2-Diacyl-3-O-galactosyl-sn-glycerol(16:1(9Z)/16:0) + 0.199232 1,2-Diacyl-3-beta-D-galactosyl-sn-glycerol (n-C16 1) + 0.172071 Monogalactosyldiacylglycerol (1-(9Z)-octadecenoyl,2-hexadecanoyl, 18:1(9Z)/16:0) + 0.103985 Monogalactosyldiacylglycerol (1-(9Z)-octadecenoyl,2-(9Z)-hexadecenoyl, 18:1(9Z)/16:1(9Z)) + 0.272623 Phosphatidylglycerol (1-(9Z)-octadecenoyl,2-hexadecanoyl, 18:1(9Z)/16:0) + 0.0721136 Sulfoquinovosyldiacylglycerol (n-C16 0) + 0.0482903 Sulfoquinovosyl diacylglycerol(16:1(9Z)/16:0) => Lipid component of biomass  (cytosol)

76. Biomass: protein
   0.7662 L-Alanyl-tRNA(Ala) + 0.4548 L-Arginyl-tRNA(Arg) + 0.3658 L-Asparaginyl-tRNA(Asn) + 0.4539 L-Aspartyl-tRNA(Asp) + 9.0199 ATP C10H12N5O13P3 + 0.0899 L-Cysteinyl-tRNA(Cys) + 0.502 L-Glutaminyl-tRNA(Gln) + 0.5465 L-Glutamyl-tRNA(Glu) + 0.6663 Glycyl-tRNA(Gly) + 18.0398 GTP C10H12N5O14P3 + 27.0597 H2O + 0.1679 L-Histidyl-tRNA(His) + 0.5665 L-Isoleucyl-tRNA(Ile) + 1.0294 L-Leucyl-tRNA(Leu) + 0.3777 L-Lysine-tRNA (Lys) + 0.177 L-Methionyl-tRNA (Met) + 0.3622 L-Phenylalanyl-tRNA(Phe) + 0.463 L-Prolyl-tRNA(Pro) + 0.5238 L-Seryl-tRNA(Ser) + 0.4957 L-Threonyl-tRNA(Thr) + 0.1398 L-Tryptophanyl-tRNA(Trp) + 0.2633 L-Tyrosyl-tRNA(Tyr) + 0.6082 L-Valyl-tRNA(Val) => 9.0199 ADP C10H12N5O10P2 + Protein component of biomass + 18.0398 GDP C10H12N5O11P2 + 36.0797 H+ + 27.0597 Phosphate + 0.7662 TRNA(Ala) + 0.4548 TRNA(Arg) + 0.3658 TRNA Asn C10H17O10PR2 + 0.4539 TRNA(Asp) + 0.0899 TRNA(Cys) + 0.502 TRNA(Gln) + 0.5465 TRNA (Glu) + 0.6663 TRNA(Gly) + 0.1679 TRNA(His) + 0.5665 TRNA(Ile) + 1.0294 TRNA(Leu) + 0.3777 TRNA(Lys) + 0.177 TRNA(Met) + 0.3622 TRNA(Phe) + 0.463 TRNA(Pro) + 0.5238 TRNA(Ser) + 0.4957 TRNA(Thr) + 0.1398 TRNA(Trp) + 0.2633 TRNA(Tyr) + 0.6082 TRNA(Val)  (cytosol)

77. Biomass: carbohydrates (storage and misc.)
   4.382 1,4-alpha-D-glucan + 0.8764 Glycogen C6H10O5 => Biomass metabolite: glycogen and carbohydrates  (cytosol)

78. Modeling: Non-growth associated maintenance
   O2 [cytosol] + 2 Plastoquinol [thylakoid membrane] => 2 H2O [cytosol] + 2 Plastoquinone [thylakoid membrane]

79. Biomass: cofactor pool
   0.0213 5-Methyltetrahydrofolate [cytosol] + 0.0043 Adenosylcobalamin [cytosol] + 0.022 Biotinyl 5 AMP C20H27N7O9PS [cytosol] + 0.016 CoA [cytosol] + 0.0214 FAD [cytosol] + 0.6518 Fe2+ [cytosol] + 0.6518 Iron (Fe3+) [cytosol] + 1.5013 1-O-(L-erythro-biopterin-2-yl)-a-glucose [cytosol] + 0.0213 Heme O C49H56FeN4O5 [cytosol] + 0.0013 Potassium [cytosol] + 0.022 Lipoate (protein bound) [cytosol] + 0.0214 5,10-Methylenetetrahydrofolate [cytosol] + 0.0001 Sodium [cytosol] + 0.1708 NAD+ [cytosol] + 0.0043 NADH [cytosol] + 0.0107 NADP+ [cytosol] + 0.032 NADPH [cytosol] + 0.0169 Phylloquinone [cytosol] + 0.015 Plastoquinone [thylakoid membrane] + 0.0344 Putrescine [cytosol] + 0.022 Pyridoxal 5'-phosphate [cytosol] + 0.0213 Siroheme C42H36FeN4O16 [cytosol] + 0.0736 Spermidine [cytosol] + 0.0214 5,6,7,8-Tetrahydrofolate [cytosol] + 0.0213 Thiamine diphosphate [cytosol] + 0.0096 Undecaprenyl diphosphate [cytosol] => Biomass metabolite: cofactors and ions [cytosol]

80. Biomass component: Chlorophylls and pigments
   0.0461 Beta-Carotene + 0.6267 Chlorophyll a + 0.047 Chlorophyll c1 + 0.1033 Chlorophyll c2 + 0.0116 Diadinoxanthin + 0.4821 Fucoxanthin => Biomass: chlorophylls and pigments  (chloroplast)

81. Biomass component: Carbohydrates
   0.2729 GDP-L-fucose + 0.1256 GDP-mannose-2-sulfate + 1.548 GDP-D-mannose + 0.2126 UDP-L-arabinose + 1.8039 UDPglucose + 0.9697 UDPgalactose + 0.3533 UDP-D-glucuronate + 0.4968 UDP-beta-L-rhamnose + 0.5039 UDP-D-xylose => Biomass: carbohydrates + 1.9465 GDP C10H12N5O11P2 + 6.2866 H+ + 4.3401 UDP C9H11N2O12P2  (cytosol)

82. BIOMASS_MeasuredSOLUTES_CDMG
   1.22133e-06 (S)-2-[5-Amino-1-(5-phospho-D-ribosyl)imidazole-4-carboxamido]succinate + 0.000251158 Acetyl-CoA + 0.00326734 ADP C10H12N5O10P2 + 0.000118895 ADPribose C15H21N5O14P2 + 4.07473e-05 5-Amino-1-(5-Phospho-D-ribosyl)imidazole-4-carboxamide + 4.28647e-05 5-amino-1-(5-phospho-D-ribosyl)imidazole + 0.000911653 AMP C10H12N5O7P + 0.0173724 ATP C10H12N5O13P3 + 0.000832022 CDP C9H12N3O11P2 + 0.000440384 CDPglycerol C12H19N3O13P2 + 0.000600865 CMP C9H12N3O8P + 0.00022161 CoA + 0.00228904 CTP C9H12N3O14P3 + 1.20343e-05 DADP C10H12N5O9P2 + 4.61533e-06 DAMP C10H12N5O6P + 9.5015e-05 DATP C10H12N5O12P3 + 1.35283e-05 DCDP C9H12N3O10P2 + 1.673e-06 DCMP C9H12N3O7P + 0.00021381 DCTP C9H12N3O13P3 + 0.000109048 DGDP C10H12N5O10P2 + 1e-06 DGMP C10H12N5O7P + 1.16033e-06 DGTP C10H12N5O13P3 + 4.23667e-06 DIDP; 2'-deoxyinosine-5'-diphosphate(3-) + 7.46e-07 DIMP C10H12N4O7P + 8.7751e-05 DTDP C10H13N2O11P2 + 0.000829147 DTTP C10H13N2O14P3 + 1.9085e-05 D-Erythrose 4-phosphate + 0.0107579 D-Fructose 6-phosphate + 4.36053e-05 FAD + 0.00302504 D-Fructose 1,6-bisphosphate + 1.53733e-05 FMN C17H19N4O9P + 0.00656511 D-Glucose 6-phosphate + 1.01913e-05 N1-(5-Phospho-D-ribosyl)glycinamide + 0.000140997 GDP C10H12N5O11P2 + 1e-06 GMP C10H12N5O8P + 0.000852644 GTP C10H12N5O14P3 + 0.000827139 IMP C10H11N4O8P + 0.000143479 Malonyl CoA C24H33N7O19P3S + 1.09973e-05 NAD+ + 1.83333e-07 NADH + 3.29583e-05 NADP+ + 4.0375e-05 NADPH + 2.39667e-07 5-Phospho-beta-D-ribosylamine + 0.000192739 5-Phospho-alpha-D-ribose 1-diphosphate + 1.6527e-05 Reduced riboflavin + 0.000204374 Sedoheptulose 1,7-bisphosphate + 4.1923e-05 Sedoheptulose 7-phosphate + 5.23233e-06 Succinyl-CoA + 0.000386461 UDP-N-acetyl-D-glucosamine + 1.23583e-05 UDP-N-acetyl-D-mannosamine + 1.07153e-05 UDP-N-acetylmuramoyl-L-alanine + 6.32867e-06 UDP-N-acetylmuramoyl-L-alanyl-D-glutamate + 7.73333e-08 UDP-N-acetyl-alpha-D-muramoyl-L-alanyl-gamma-D-glutamyl-L-lysine + 1.3655e-05 UDP-N-acetyl-alpha-D-muramoyl-L-alanyl-gamma-D-glutamyl-L-lysyl-D-alanyl-D-alanine + 0.000181107 UDP-N-acetylmuramate + 0.00023124 Undecaprenyl phosphate + 0.000930858 UDP C9H11N2O12P2 + 0.000177274 UDPglucose + 0.0024941 UMP C9H11N2O9P + 0.00738152 UTP C9H11N2O15P3 => 1gMeasuredSolutes2  (cytosol)

83. BIOMASS_WT_lumped
   0.000223 10-Formyltetrahydrofolate [cytosol] + 1.22133e-06 (S)-2-[5-Amino-1-(5-phospho-D-ribosyl)imidazole-4-carboxamido]succinate [cytosol] + 2.5e-05 [2Fe-2S] iron-sulfur cluster [cytosol] + 0.00262322 1,2-diacyl-3-O-(beta-D-glucopyranosyl-(1->6)-O-beta-D-glucopyranosyl)-sn-glycerol [cytosol] + 0.000248 [4Fe-4S] iron-sulfur cluster [cytosol] + 0.000223 5-Methyltetrahydrofolate [cytosol] + 0.00114134 Lipoteichoic acid [compartment w] + 0.00874624 Peptidoglycan bound wall teichoic acid [compartment w] + 0.0083138 Peptidoglycan bound wall teichoic acid (alanine charged) [compartment w] + 0.00762328 Peptidoglycan bound wall teichoic acid (N-acetyl-glucosamine charged) [compartment w] + 0.000251158 Acetyl-CoA [cytosol] + 0.00326734 ADP C10H12N5O10P2 [cytosol] + 0.000118895 ADPribose C15H21N5O14P2 [cytosol] + 4.07473e-05 5-Amino-1-(5-Phospho-D-ribosyl)imidazole-4-carboxamide [cytosol] + 4.28647e-05 5-amino-1-(5-phospho-D-ribosyl)imidazole [cytosol] + 0.423632 L-Alanyl-tRNA(Ala) [cytosol] + 0.000911653 AMP C10H12N5O7P [cytosol] + 0.0918089 L-Arginyl-tRNA(Arg) [cytosol] + 0.197582 L-Asparaginyl-tRNA(Asn) [cytosol] + 0.218521 L-Aspartyl-tRNA(Asp) [cytosol] + 0.145791 ATP C10H12N5O13P3 [cytosol] + 2e-06 Biotin [cytosol] + 0.000832022 CDP C9H12N3O11P2 [cytosol] + 0.000440384 CDPglycerol C12H19N3O13P2 [cytosol] + 0.000223 Chorismate [cytosol] + 0.004952 Chloride [cytosol] + 0.00286984 Cardiolipin (MRSA); bisphosphatidylglycerol [cytosol] + 0.000600865 CMP C9H12N3O8P [cytosol] + 0.00022161 CoA [cytosol] + 0.0667564 CTP C9H12N3O14P3 [cytosol] + 0.0209808 L-Cysteinyl-tRNA(Cys) [cytosol] + 1.20343e-05 DADP C10H12N5O9P2 [cytosol] + 0.0109371 1,2-diacyl-sn-glycerol 3-phosphate (MRSA) [cytosol] + 4.61533e-06 DAMP C10H12N5O6P [cytosol] + 0.0322157 DATP C10H12N5O12P3 [cytosol] + 1.35283e-05 DCDP C9H12N3O10P2 [cytosol] + 1.673e-06 DCMP C9H12N3O7P [cytosol] + 0.0172722 DCTP C9H12N3O13P3 [cytosol] + 0.000109048 DGDP C10H12N5O10P2 [cytosol] + 1e-06 DGMP C10H12N5O7P [cytosol] + 0.0149651 DGTP C10H12N5O13P3 [cytosol] + 4.23667e-06 DIDP; 2'-deoxyinosine-5'-diphosphate(3-) [cytosol] + 7.46e-07 DIMP C10H12N4O7P [cytosol] + 8.7751e-05 DTDP C10H13N2O11P2 [cytosol] + 0.0342907 DTTP C10H13N2O14P3 [cytosol] + 1.9085e-05 D-Erythrose 4-phosphate [cytosol] + 0.0107579 D-Fructose 6-phosphate [cytosol] + 4.36053e-05 FAD [cytosol] + 0.00302504 D-Fructose 1,6-bisphosphate [cytosol] + 0.006388 Fe2+ [cytosol] + 0.007428 Iron (Fe3+) [cytosol] + 1.53733e-05 FMN C17H19N4O9P [cytosol] + 0.00656511 D-Glucose 6-phosphate [cytosol] + 1.01913e-05 N1-(5-Phospho-D-ribosyl)glycinamide [cytosol] + 0.000140997 GDP C10H12N5O11P2 [cytosol] + 0.12695 L-Glutaminyl-tRNA(Gln) [cytosol] + 0.236004 L-Glutamyl-tRNA(Glu) [cytosol] + 0.489884 Glycyl-tRNA(Gly) [cytosol] + 1e-06 GMP C10H12N5O8P [cytosol] + 0.0717414 GTP C10H12N5O14P3 [cytosol] + 0.000223 Heme O C49H56FeN4O5 [cytosol] + 0.0602471 L-Histidyl-tRNA(His) [cytosol] + 0.265789 L-Isoleucyl-tRNA(Ile) [cytosol] + 0.000827139 IMP C10H11N4O8P [cytosol] + 0.18569 Potassium [cytosol] + 0.296138 L-Leucyl-tRNA(Leu) [cytosol] + 3e-06 Lipoate (protein bound) [cytosol] + 0.233693 L-Lysine-tRNA (Lys) [cytosol] + 0.000143479 Malonyl CoA C24H33N7O19P3S [cytosol] + 0.0760398 L-Methionyl-tRNA (Met) [cytosol] + 0.008253 Magnesium [cytosol] + 0.000658 Manganese [cytosol] + 7e-06 Molybdate [cytosol] + 0.00493631 Menaquinone 7 C46H64O2 [cytosol] + 1.9895 Sodium [cytosol] + 1.09973e-05 NAD+ [cytosol] + 1.83333e-07 NADH [cytosol] + 3.29583e-05 NADP+ [cytosol] + 4.0375e-05 NADPH [cytosol] + 0.012379 Ammonium [cytosol] + 0.021209 L-1-phosphatidyl-sn-glycerol (MRSA) [cytosol] + 0.00236326 2-O-D-alanyl-1-O-phosphatidylglycerolysine [cytosol] + 0.000223 Protoheme C34H30FeN4O4 [cytosol] + 0.11429 L-Phenylalanyl-tRNA(Phe) [cytosol] + 2.39667e-07 5-Phospho-beta-D-ribosylamine [cytosol] + 0.149975 L-Prolyl-tRNA(Pro) [cytosol] + 0.000192739 5-Phospho-alpha-D-ribose 1-diphosphate [cytosol] + 0.03327 Putrescine [cytosol] + 1.6527e-05 Reduced riboflavin [cytosol] + 0.000223 Riboflavin C17H20N4O6 [cytosol] + 0.000204374 Sedoheptulose 1,7-bisphosphate [cytosol] + 4.1923e-05 Sedoheptulose 7-phosphate [cytosol] + 0.255602 L-Seryl-tRNA(Ser) [cytosol] + 0.004126 Sulfate [cytosol] + 5.23233e-06 Succinyl-CoA [cytosol] + 0.000223 Thiamin [cytosol] + 0.000223 Thiamine diphosphate [cytosol] + 0.217279 L-Threonyl-tRNA(Thr) [cytosol] + 0.0153399 L-Tryptophanyl-tRNA(Trp) [cytosol] + 0.0762944 L-Tyrosyl-tRNA(Tyr) [cytosol] + 0.000386461 UDP-N-acetyl-D-glucosamine [cytosol] + 1.23583e-05 UDP-N-acetyl-D-mannosamine [cytosol] + 1.07153e-05 UDP-N-acetylmuramoyl-L-alanine [cytosol] + 6.32867e-06 UDP-N-acetylmuramoyl-L-alanyl-D-glutamate [cytosol] + 7.73333e-08 UDP-N-acetyl-alpha-D-muramoyl-L-alanyl-gamma-D-glutamyl-L-lysine [cytosol] + 1.3655e-05 UDP-N-acetyl-alpha-D-muramoyl-L-alanyl-gamma-D-glutamyl-L-lysyl-D-alanyl-D-alanine [cytosol] + 0.000181107 UDP-N-acetylmuramate [cytosol] + 0.00023124 Undecaprenyl phosphate [cytosol] + 0.000930858 UDP C9H11N2O12P2 [cytosol] + 0.000177274 UDPglucose [cytosol] + 0.0024941 UMP C9H11N2O9P [cytosol] + 0.118289 UTP C9H11N2O15P3 [cytosol] + 0.286922 L-Valyl-tRNA(Val) [cytosol] + 0.000324 Zinc [cytosol] => 0.423632 TRNA(Ala) [cytosol] + 0.0918089 TRNA(Arg) [cytosol] + 0.197582 TRNA Asn C10H17O10PR2 [cytosol] + 0.218521 TRNA(Asp) [cytosol] + 0.0209808 TRNA(Cys) [cytosol] + 0.362954 TRNA (Glu) [cytosol] + 0.489884 TRNA(Gly) [cytosol] + 0.0602471 TRNA(His) [cytosol] + 0.265789 TRNA(Ile) [cytosol] + 0.296138 TRNA(Leu) [cytosol] + 0.233693 TRNA(Lys) [cytosol] + 0.0760398 TRNA(Met) [cytosol] + 0.11429 TRNA(Phe) [cytosol] + 0.149975 TRNA(Pro) [cytosol] + 0.255602 TRNA(Ser) [cytosol] + 0.217279 TRNA(Thr) [cytosol] + 0.0153399 TRNA(Trp) [cytosol] + 0.0762944 TRNA(Tyr) [cytosol] + 0.286922 TRNA(Val) [cytosol]

84. Biomass component: DNA
   0.8319 DATP C10H12N5O12P3 + 0.7919 DCTP C9H12N3O13P3 + 0.7919 DGTP C10H12N5O13P3 + 0.8319 DTTP C10H13N2O14P3 => Biomass: DNA + 3.2475 Diphosphate  (cytosol)

85. Biomass component: Proteins and Amino acids
   1.035 L-Alanyl-tRNA(Ala) + 0.4356 L-Arginyl-tRNA(Arg) + 0.3891 L-Asparaginyl-tRNA(Asn) + 0.3892 L-Aspartyl-tRNA(Asp) + 9.4017 ATP C10H12N5O13P3 + 0.038 L-Cysteinyl-tRNA(Cys) + 0.4521 L-Glutaminyl-tRNA(Gln) + 0.4522 L-Glutamyl-tRNA(Glu) + 1.0317 Glycyl-tRNA(Gly) + 18.8033 GTP C10H12N5O14P3 + 28.205 H2O + 0.1208 L-Histidyl-tRNA(His) + 0.447 L-Isoleucyl-tRNA(Ile) + 0.7024 L-Leucyl-tRNA(Leu) + 0.4485 L-Lysine-tRNA (Lys) + 0.1499 L-Methionyl-tRNA (Met) + 0.4648 L-Phenylalanyl-tRNA(Phe) + 0.6677 L-Prolyl-tRNA(Pro) + 0.6958 L-Seryl-tRNA(Ser) + 0.5502 L-Threonyl-tRNA(Thr) + 0.0893 L-Tryptophanyl-tRNA(Trp) + 0.2608 L-Tyrosyl-tRNA(Tyr) + 0.5817 L-Valyl-tRNA(Val) => 9.4017 ADP C10H12N5O10P2 + Biomass: proteins and amino acids + 18.8033 GDP C10H12N5O11P2 + 37.6066 H+ + 28.205 Phosphate + 1.035 TRNA(Ala) + 0.4356 TRNA(Arg) + 0.3891 TRNA Asn C10H17O10PR2 + 0.3892 TRNA(Asp) + 0.038 TRNA(Cys) + 0.4521 TRNA(Gln) + 0.4522 TRNA (Glu) + 1.0317 TRNA(Gly) + 0.1208 TRNA(His) + 0.447 TRNA(Ile) + 0.7024 TRNA(Leu) + 0.4485 TRNA(Lys) + 0.1499 TRNA(Met) + 0.4648 TRNA(Phe) + 0.6677 TRNA(Pro) + 0.6958 TRNA(Ser) + 0.5502 TRNA(Thr) + 0.0893 TRNA(Trp) + 0.2608 TRNA(Tyr) + 0.5817 TRNA(Val)  (cytosol)

86. Generic Human Biomass Reaction
   0.505626 L-Alanine [cytosol] + 0.35926 L-Arginine [cytosol] + 0.279425 L-Asparagine [cytosol] + 0.352607 L-Aspartate [cytosol] + 20.7045 ATP C10H12N5O13P3 [cytosol] + 0.020401 Chsterol c [cytosol] + 0.011658 Cardiolipin (homo sapiens) [cytosol] + 0.039036 CTP C9H12N3O14P3 [cytosol] + 0.046571 L-Cysteine [cytosol] + 0.013183 DATP C10H12N5O12P3 [nucleus] + 0.009442 DCTP C9H12N3O13P3 [nucleus] + 0.009898 DGTP C10H12N5O13P3 [nucleus] + 0.013091 DTTP C10H13N2O14P3 [nucleus] + 0.275194 D-Glucose 6-phosphate [cytosol] + 0.325996 L-Glutamine [cytosol] + 0.385872 L-Glutamate [cytosol] + 0.538891 Glycine [cytosol] + 0.036117 GTP C10H12N5O14P3 [cytosol] + 20.6508 H2O [cytosol] + 0.126406 L-Histidine [cytosol] + 0.286078 L-Isoleucine [cytosol] + 0.545544 L-Leucine [cytosol] + 0.592114 L-Lysine [cytosol] + 0.153018 L-Methionine [cytosol] + 0.023315 Phosphatidylinositol (homo sapiens) [cytosol] + 0.154463 Phosphatidylcholine (homo sapiens) [cytosol] + 0.055374 Phosphatidylethanolamine (homo sapiens) [cytosol] + 0.002914 Phosphatidylglycerol (homo sapiens) [cytosol] + 0.259466 L-Phenylalanine [cytosol] + 0.412484 L-Proline [cytosol] + 0.005829 Phosphatidylserine (homo sapiens) [cytosol] + 0.392525 L-Serine [cytosol] + 0.017486 Sphingomyelin (homo sapiens) [cytosol] + 0.31269 L-Threonine [cytosol] + 0.013306 L-Tryptophan [cytosol] + 0.159671 L-Tyrosine [cytosol] + 0.053446 UTP C9H11N2O15P3 [cytosol] + 0.352607 L-Valine [cytosol] => 20.6508 ADP C10H12N5O10P2 [cytosol] + 20.6508 H+ [cytosol] + 20.6508 Phosphate [cytosol]

87. BIOMASS__2
   0.2352 1,4-alpha-D-glucan + 0.001681 Acyl phosphatidylinositol mannoside (tuberculosis) + 0.001488 Acyl phosphatidylinositol mannoside di-mannose (tuberculosis) + 0.001335 Acyl phosphatidylinositol mannoside tri-mannose (tuberculosis) + 0.001211 Acyl phosphatidylinositol mannoside tetra-mannose (tuberculosis) + 0.001274 Di-acyl phosphatidylinositol mannoside di-mannose (tuberculosis) + 0.001573 Phosphatidylinositol mannoside tri-mannose (tuberculosis) + 0.001403 Phosphatidylinositol mannoside tetra-mannose (tuberculosis) + 0.001266 Phosphatidylinositol mannoside penta-mannose (tuberculosis) + 0.001154 Phosphatidylinositol mannoside hexa-mannose (tuberculosis) + 0.23018 N-Acetyl-D-glucosamine 1-phosphate + 0.40596 L-Alanine + 0.0347 S-Adenosyl-L-methionine + 0.000731 Arabinan-arabinofuranose-galactofuranosyl(30)-rhamanosyl-N-acetylglucosamyl-undecaprenyl diphosphate (M tb) + 0.015676 Arachidic acid + 0.12042 L-Arginine + 0.047699 L-Asparagine + 0.12031 L-Aspartate + 60 ATP C10H12N5O13P3 + 0.0295 C78-alpha-mycolate-PP + 0.005859 Cardiolipin (dihexadecanoyl, dimethylstearoyl) + 0.25095 CMP C9H12N3O8P + 0.0132 CoA + 0.0168 CTP C9H12N3O14P3 + 0.022 L-Cysteine + 0.003492 DAMP C10H12N5O6P + 0.0102 DATP C10H12N5O12P3 + 0.0194 DCTP C9H12N3O13P3 + 0.0194 DGTP C10H12N5O13P3 + 0.0102 DTTP C10H13N2O14P3 + 0.0129 FAD + 0.0008 Oxidized ferredoxin + 0.0008 Reduced ferredoxin + 0.0008 Fe2+ + 0.0008 Iron (Fe3+) + 0.0222 FMN C17H19N4O9P + 0.0001 GDP-D-mannose + 0.16315 D-Glucose + 0.05812 L-Glutamine + 0.090007 L-Glutamate + 0.33581 Glycine + 0.0184 Glycerol + 0.2352 Glycogen C6H10O5 + 0.24365 GMP C10H12N5O8P + 0.0168 GTP C10H12N5O14P3 + 60 H2O + 0.23515 Hexadecanoate (n-C16:0) + 0.01094 Hexadecenoate (n-C16:1) + 0.0008 Heme A C49H55FeN4O6 + 0.0008 Heme O C49H56FeN4O5 + 0.058352 Hexacosanoate n C260 C26H51O2 + 0.074917 L-Histidine + 0.0064 Hydroxyphthioceranoyl-CoA + 0.087731 L-Isoleucine + 0.20471 L-Leucine + 0.03909 L-Lysine + 0.095065 D-Mannose + 0.00784 Methyl behenic acid + 0.034889 L-Methionine + 0.095802 10-methylstearic acid + 0.0118 Menaquinol 8 + 0.0131 Mycothiol (reduced) + 0.0152 NAD+ + 0.0136 NADP+ + 0.034837 Octadecanoate (n-C18:0) + 0.009849 Octadecenoate (n-C18:1) + 0.006798 1,2-sn-glycerol 3-phosphate + 0.00724 1,2-dihexadecanoyl-sn-glycerol 3-phosphate + 0.006407 1,2-sn-glycerol 3-phosphate + 0.001251 Penta-acyl trehalose + 0.004061 Phosphatidylethanolamine (dihexadecanoyl, n-C16:0) + 0.01885 Peptidoglycan subunit (for Mycobacterium tuberculosis) + 0.01885 Peptidoglycan subunit (for Mycobacterium tuberculosis) + 0.00613 Phosphatidylglycerol (hexadecanoyl, methylstearoyl) + 0.006487 Phosphatidylglycerol (dihexadecanoyl, n-C16:0) + 0.00581 Phosphatidylglycerol (dimethylstearoyl, C19:0) + 0.006453 Phenol palmitic acid + 0.048102 L-Phenylalanine + 0.13803 L-Proline + 0.021723 D-Ribose + 0.2326 L-Serine + 0.0008 Siroheme C42H36FeN4O16 + 0.001176 Tetra-acyl trehalose + 0.0008 5,6,7,8-Tetrahydrofolate + 0.0008 Thiamine diphosphate + 0.13571 L-Threonine + 0.001106 Tetramycolyl hexaarabinoside (tdm1 + tdm2 +tre) (Mtb) + 0.0011 Tetramycolyl hexaarabinoside (tdm1 + tdm3 + tre) (Mtb) + 0.001104 Tetramycolyl hexaarabinoside (tdm1 + tdm4 + tre) (Mtb) + 0.001097 Tetramycolyl hexaarabinoside (tdm2 + tdm3 + tre) (Mtb) + 0.006491 Alpha,alpha'-Trehalose 6-phosphate + 0.00797 Trehalose + 0.006474 Trehalose 2 sulfate + 0.020124 L-Tryptophan + 0.012193 Tetradecanoate (n-C14:0) + 0.031756 L-Tyrosine + 0.001008 Undecaprenyl-diphospho-N-acetylmuramoyl-(N-acetylglucosamine)-L-alanyl-D-glutamyl-L-lysyl-D-alanyl-D-alanine + 0.001008 Undecaprenyl-diphospho-N-acetylmuramoyl-(N-acetylglucosamine)-L-alanyl-gamma-D-glutamyl-L-lysyl-D-alanyl-D-alanine + 0.000986 Undecaprenyl-diphospho-N-acetylmuramoyl-(N-acetylglucosamine)-L-ala-D-glu-meso-2,6-diaminopimeloyl-D-ala-D-ala + 0.002793 UDP-N-acetylmuramate + 0.000977 Undecaprenyl-diphospho-N-glycolylmuramoyl-(N-acetylglucosamine)-L-ala-D-glu-meso-2,6-diaminopimeloyl-D-ala-D-ala + 0.0088 UTP C9H11N2O15P3 + 0.20583 L-Valine => 60 ADP C10H12N5O10P2 + 60 H+ + 60 Phosphate  (cytosol)

88. Biomass for a producing cell line
   0.567734 L-Alanine + 0.312162 L-Arginine + 0.264078 L-Asparagine + 0.32562 L-Aspartate + 29.872 ATP C10H12N5O13P3 + 0.0347696 Chsterol c + 0.00265142 Cardiolipin + 0.0388163 CTP C9H12N3O14P3 + 0.105033 L-Cysteine + 0.00133634 DATP C10H12N5O12P3 + 0.00940217 DCTP C9H12N3O13P3 + 0.00940217 DGTP C10H12N5O13P3 + 0.0133634 DTTP C10H13N2O14P3 + 0.446519 L-Glutamine + 0.383359 L-Glutamate + 0.602624 Glycine + 0.0256859 Glycogen, structure 2 (glycogenin-1,6-{7[1,4-Glc], 4[1,4-Glc]}) + 0.0410411 GTP C10H12N5O14P3 + 23.406 H2O + 0.121635 L-Histidine + 0.278338 L-Isoleucine + 0.540177 L-Leucine + 0.490052 L-Lysine + 0.133476 L-Methionine + 0.000687405 Phosphatidate(2-) + 0.00726685 1-phosphatidyl-1D-myo-inositol(1-) + 0.0520464 Phosphatidylcholine + 0.0199347 Phosphatidylethanolamine + 0.000589204 Phosphatidylglycerol(1-) + 0.236049 L-Phenylalanine + 0.280725 L-Proline + 0.00657945 Phosphatidylserine + 0.408331 L-Serine + 0.00854346 Sphingomyelin betaine + 0.00433238 Triglyceride + 0.322836 L-Threonine + 0.0318233 L-Tryptophan + 0.165929 L-Tyrosine + 0.0340401 UTP C9H11N2O15P3 + 0.407859 L-Valine + 0.0223809 Cholesterol ester => 29.8303 ADP C10H12N5O10P2 + 29.8303 H+ + 29.8303 Phosphate + 0.201108 Diphosphate  (cytosol)

89. BIOMASS_CELLWALL
   0.00874624 Peptidoglycan bound wall teichoic acid [compartment w] + 0.0083138 Peptidoglycan bound wall teichoic acid (alanine charged) [compartment w] + 0.00762328 Peptidoglycan bound wall teichoic acid (N-acetyl-glucosamine charged) [compartment w] => 1gCELLWALL2 [cytosol]

90. BIOMASS_DNA_1
   0.0321207 DATP C10H12N5O12P3 + 0.0170583 DCTP C9H12N3O13P3 + 0.0149639 DGTP C10H12N5O13P3 + 0.0334616 DTTP C10H13N2O14P3 => 1gDNA2  (cytosol)

91. BIOMASS_LIPIDS_wild_type
   0.00262322 1,2-diacyl-3-O-(beta-D-glucopyranosyl-(1->6)-O-beta-D-glucopyranosyl)-sn-glycerol [cytosol] + 0.00114134 Lipoteichoic acid [compartment w] + 0.00286984 Cardiolipin (MRSA); bisphosphatidylglycerol [cytosol] + 0.0109371 1,2-diacyl-sn-glycerol 3-phosphate (MRSA) [cytosol] + 0.00493631 Menaquinone 7 C46H64O2 [cytosol] + 0.021209 L-1-phosphatidyl-sn-glycerol (MRSA) [cytosol] + 0.00236326 2-O-D-alanyl-1-O-phosphatidylglycerolysine [cytosol] => 1gLIPIDS2 [cytosol]

92. BIOMASS_OtherSOLUTES_wild_type
   0.000223 10-Formyltetrahydrofolate + 2.5e-05 [2Fe-2S] iron-sulfur cluster + 0.000248 [4Fe-4S] iron-sulfur cluster + 0.000223 5-Methyltetrahydrofolate + 2e-06 Biotin + 0.000223 Chorismate + 0.004952 Chloride + 0.006388 Fe2+ + 0.007428 Iron (Fe3+) + 0.000223 Heme O C49H56FeN4O5 + 0.18569 Potassium + 3e-06 Lipoate (protein bound) + 0.008253 Magnesium + 0.000658 Manganese + 7e-06 Molybdate + 1.9895 Sodium + 0.012379 Ammonium + 0.000223 Protoheme C34H30FeN4O4 + 0.03327 Putrescine + 0.000223 Riboflavin C17H20N4O6 + 0.004126 Sulfate + 0.000223 Thiamin + 0.000223 Thiamine diphosphate + 0.000324 Zinc => 1gOtherSolutes2  (cytosol)

93. BIOMASS_RNA_1
   0.128419 ATP C10H12N5O13P3 + 0.0644673 CTP C9H12N3O14P3 + 0.0708887 GTP C10H12N5O14P3 + 0.110908 UTP C9H11N2O15P3 => 1gRNA2  (cytosol)

94. BIOMASS_LIPIDS_reduced
   0.00262322 1,2-diacyl-3-O-(beta-D-glucopyranosyl-(1->6)-O-beta-D-glucopyranosyl)-sn-glycerol + 0.0109371 1,2-diacyl-sn-glycerol 3-phosphate (MRSA) + 0.021209 L-1-phosphatidyl-sn-glycerol (MRSA) + 0.00236326 2-O-D-alanyl-1-O-phosphatidylglycerolysine => 1gLIPIDSr  (cytosol)

95. BIOMASS__3
   46 ATP C10H12N5O13P3 + 0.03 Cav c + 0.02 Lipids c + 0.005 Lps c + 0.027 Peptido + 0.04 Phospholipid c + 0.6 protein + 0.19 RNA c => 46 ADP C10H12N5O10P2 + Biomass: total + 46 Phosphate  (cytosol)

96. Autotrophic Biomass Growth
   0.000223 10-Formyltetrahydrofolate [cytosol] + 0.000223 5-Methyltetrahydrofolate [cytosol] + 0.000279 Acetyl-CoA [cytosol] + 0.000223 Adenosylcobalamin [cytosol] + 0.39075 L-Alanine [cytosol] + 0.000223 S-Adenosyl-L-methionine [cytosol] + 0.23195 L-Arginine [cytosol] + 0.18658 L-Asparagine [cytosol] + 0.23149 L-Aspartate [cytosol] + 53.4862 ATP C10H12N5O13P3 [cytosol] + 0.00026324 Alpha-Tocopherol [cytosol] + 1.4478e-05 Beta-Tocopherol [cytosol] + 0.004512 Calcium [cytosol] + 0.0034222 Beta-Carotene [cytosol] + 0.021191 Chlorophyll a [cytosol] + 0.000223 Chorismate [cytosol] + 0.0001675 CoA [cytosol] + 0.0030293 Co2+ [cytosol] + 0.1241 CTP C9H12N3O14P3 [cytosol] + 0.003008 Copper [cytosol] + 0.045834 L-Cysteine [cytosol] + 0.026311 DATP C10H12N5O12P3 [cytosol] + 0.024022 DCTP C9H12N3O13P3 [cytosol] + 0.020767 Digalactosyl-diacylglycerol(n-C16) [cytosol] + 0.0015338 Digalactosyl-diacylglycerol(n-C16 1) [cytosol] + 0.0003552 Digalactosyl-diacylglycerol(n-C18 0) [cytosol] + 0.00046418 Digalactosyl-diacylglycerol(n-C18 1) [cytosol] + 0.00046418 Digalactosyl-diacylglycerol(n-C18 1) [cytosol] + 0.0053017 Digalactosyl-diacylglycerol(n-C18 2) [cytosol] + 0.011532 Digalactosyl-diacylglycerol(n-C18 3) [cytosol] + 0.00015136 Digalactosyl-diacylglycerol(n-C18 3) [cytosol] + 0.00062563 Digalactosyl-diacylglycerol(n-C18 4) [cytosol] + 0.024092 DGTP C10H12N5O13P3 [cytosol] + 0.00022376 Delta-Tocopherol [cytosol] + 0.026402 DTTP C10H13N2O14P3 [cytosol] + 0.025228 Peptidoglycan [compartment p] + 0.0025182 Echinenone [cytosol] + 0.0002233 FAD [cytosol] + 0.006816 Fe2+ [cytosol] + 0.006816 Iron (Fe3+) [cytosol] + 0.0016142 Gamma-Carotene [cytosol] + 0.25602 L-Glutamine [cytosol] + 0.27871 L-Glutamate [cytosol] + 0.33982 Glycine [cytosol] + 0.21031 Glycogen C6H10O5 [cytosol] + 0.000223 Reduced glutathione [cytosol] + 1.4478e-05 Gamma-Tocopherol [cytosol] + 0.13259 GTP C10H12N5O14P3 [cytosol] + 48.7499 H2O [cytosol] + 0.000223 Heme A C49H55FeN4O6 [cytosol] + 0.000223 Heme O C49H56FeN4O5 [cytosol] + 0.085649 L-Histidine [cytosol] + 0.28889 L-Isoleucine [cytosol] + 0.1692 Potassium [cytosol] + 0.52501 L-Leucine [cytosol] + 0.025228 Lipid A Disaccharide [cytosol] + 0.1926 L-Lysine [cytosol] + 3.1267e-05 Malonyl CoA C24H33N7O19P3S [cytosol] + 0.090279 L-Methionine [cytosol] + 0.0075733 Magnesium [cytosol] + 0.030329 1,2-Diacyl-3-beta-D-galactosyl-sn-glycerol (n-C16) [cytosol] + 0.0017653 1,2-Diacyl-3-beta-D-galactosyl-sn-glycerol (n-C16 1) [cytosol] + 7.8137e-05 1,2-Diacyl-3-beta-D-galactosyl-sn-glycerol (n-C18 0) [cytosol] + 0.00072349 1,2-Diacyl-3-beta-D-galactosyl-sn-glycerol (n-C18 1) [cytosol] + 0.00072349 1,2-Diacyl-3-beta-D-galactosyl-sn-glycerol (n-C18 1) [cytosol] + 0.0096572 1,2-Diacyl-3-beta-D-galactosyl-sn-glycerol (n-C18 2) [cytosol] + 0.014397 1,2-Diacyl-3-beta-D-galactosyl-sn-glycerol (n-C18 3) [cytosol] + 7.2349e-05 1,2-Diacyl-3-beta-D-galactosyl-sn-glycerol (n-C18 3) [cytosol] + 0.00043409 1,2-Diacyl-3-beta-D-galactosyl-sn-glycerol (n-C18 4) [cytosol] + 0.0002233 5,10-Methylenetetrahydrofolate [cytosol] + 0.003029 Manganese [cytosol] + 0.0030293 Molybdate [cytosol] + 0.003787 Sodium [cytosol] + 0.0017867 NAD+ [cytosol] + 4.4667e-05 NADH [cytosol] + 0.00011167 NADP+ [cytosol] + 0.000335 NADPH [cytosol] + 0.01136 Ammonium [cytosol] + 0.0079965 Phosphatidylglycerol (dihexadecanoyl, n-C16:0) [cytosol] + 0.00013632 Phosphatidylglycerol (dihexadec-9-enoyl, n-C16:1) [cytosol] + 0.00027416 Phosphatidylglycerol (dioctadecanoyl, n-C18:0) [cytosol] + 0.00051025 Phosphatidylglycerol (dioctadec-9-enoyl, n-C18 1) [cytosol] + 0.00051025 Phosphatidylglycerol (dioctadec-11-enoyl, n-C18:1) [cytosol] + 0.0051823 Phosphatidylglycerol (dioctadec-9-12-dienoyl, n-C18 2) [cytosol] + 1e-06 Phosphatidylglycerol (dioctadec-6-9-12-trienoyl, n-C18 3) [cytosol] + 0.0012947 Phosphatidylglycerol (dioctadec-9-12-15-trienoyl, n-C18 3) [cytosol] + 1e-06 Phosphatidylglycerol (dioctadec-6-9-12-15-tetraenoyl, n-C18 4) [cytosol] + 0.18473 L-Phenylalanine [cytosol] + 0.00022333 Protoheme C34H30FeN4O4 [cytosol] + 0.0016444 Phylloquinone [cytosol] + 0.23611 L-Proline [cytosol] + 0.03327 Putrescine [cytosol] + 0.00022333 Riboflavin C17H20N4O6 [cytosol] + 0.26713 L-Serine [cytosol] + 0.003787 Sulfate [cytosol] + 0.0067443 Spermidine [cytosol] + 0.023887 Sulfoquinovosyldiacylglycerol (n-C16 0) [cytosol] + 0.0027596 Sulfoquinovosyldiacylglycerol (n-C16 1) [cytosol] + 0.00052434 Sulfoquinovosyldiacylglycerol (n-C18 0) [cytosol] + 0.0030684 Sulfoquinovosyldiacylglycerol (n-C18 1) [cytosol] + 0.0030684 Sulfoquinovosyldiacylglycerol (n-C18 1) [cytosol] + 0.0081564 Sulfoquinovosyldiacylglycerol (n-C18 2) [cytosol] + 0.00025246 Sulfoquinovosyldiacylglycerol (n-C18 3) [cytosol] + 0.00034956 Sulfoquinovosyldiacylglycerol (n-C18 3) [cytosol] + 1e-06 Sulfoquinovosyldiacylglycerol (n-C18 4) [cytosol] + 9.8267e-05 Succinyl-CoA [cytosol] + 0.00022333 5,6,7,8-Tetrahydrofolate [cytosol] + 0.25278 L-Threonine [cytosol] + 0.071297 L-Tryptophan [cytosol] + 0.13426 L-Tyrosine [cytosol] + 5.353e-05 Undecaprenyl diphosphate [cytosol] + 0.13735 UTP C9H11N2O15P3 [cytosol] + 0.31019 L-Valine [cytosol] + 0.0029056 Zeaxanthin [cytosol] + 0.003008 Zinc [cytosol] => 53.35 ADP C10H12N5O10P2 [cytosol] + 53.35 H+ [cytosol] + 53.3462 Phosphate [cytosol] + 0.63107 Diphosphate [cytosol]

97. Mixotrophic Biomass Growth
   0.000223 10-Formyltetrahydrofolate [cytosol] + 0.000223 5-Methyltetrahydrofolate [cytosol] + 0.000279 Acetyl-CoA [cytosol] + 0.000223 Adenosylcobalamin [cytosol] + 0.39075 L-Alanine [cytosol] + 0.000223 S-Adenosyl-L-methionine [cytosol] + 0.23195 L-Arginine [cytosol] + 0.18658 L-Asparagine [cytosol] + 0.23149 L-Aspartate [cytosol] + 38.5262 ATP C10H12N5O13P3 [cytosol] + 0.00026324 Alpha-Tocopherol [cytosol] + 1.4478e-05 Beta-Tocopherol [cytosol] + 0.004512 Calcium [cytosol] + 0.0034222 Beta-Carotene [cytosol] + 0.021191 Chlorophyll a [cytosol] + 0.000223 Chorismate [cytosol] + 0.0001675 CoA [cytosol] + 0.0030293 Co2+ [cytosol] + 0.1241 CTP C9H12N3O14P3 [cytosol] + 0.003008 Copper [cytosol] + 0.045834 L-Cysteine [cytosol] + 0.026311 DATP C10H12N5O12P3 [cytosol] + 0.024022 DCTP C9H12N3O13P3 [cytosol] + 0.020767 Digalactosyl-diacylglycerol(n-C16) [cytosol] + 0.0015338 Digalactosyl-diacylglycerol(n-C16 1) [cytosol] + 0.0003552 Digalactosyl-diacylglycerol(n-C18 0) [cytosol] + 0.00046418 Digalactosyl-diacylglycerol(n-C18 1) [cytosol] + 0.00046418 Digalactosyl-diacylglycerol(n-C18 1) [cytosol] + 0.0053017 Digalactosyl-diacylglycerol(n-C18 2) [cytosol] + 0.011532 Digalactosyl-diacylglycerol(n-C18 3) [cytosol] + 0.00015136 Digalactosyl-diacylglycerol(n-C18 3) [cytosol] + 0.00062563 Digalactosyl-diacylglycerol(n-C18 4) [cytosol] + 0.024092 DGTP C10H12N5O13P3 [cytosol] + 0.00022376 Delta-Tocopherol [cytosol] + 0.026402 DTTP C10H13N2O14P3 [cytosol] + 0.025228 Peptidoglycan [compartment p] + 0.0025182 Echinenone [cytosol] + 0.0002233 FAD [cytosol] + 0.006816 Fe2+ [cytosol] + 0.006816 Iron (Fe3+) [cytosol] + 0.0016142 Gamma-Carotene [cytosol] + 0.25602 L-Glutamine [cytosol] + 0.27871 L-Glutamate [cytosol] + 0.33982 Glycine [cytosol] + 0.000223 Reduced glutathione [cytosol] + 1.4478e-05 Gamma-Tocopherol [cytosol] + 0.13259 GTP C10H12N5O14P3 [cytosol] + 33.7899 H2O [cytosol] + 0.000223 Heme A C49H55FeN4O6 [cytosol] + 0.000223 Heme O C49H56FeN4O5 [cytosol] + 0.085649 L-Histidine [cytosol] + 0.28889 L-Isoleucine [cytosol] + 0.1692 Potassium [cytosol] + 0.52501 L-Leucine [cytosol] + 0.025228 Lipid A Disaccharide [cytosol] + 0.1926 L-Lysine [cytosol] + 3.1267e-05 Malonyl CoA C24H33N7O19P3S [cytosol] + 0.090279 L-Methionine [cytosol] + 0.0075733 Magnesium [cytosol] + 0.030329 1,2-Diacyl-3-beta-D-galactosyl-sn-glycerol (n-C16) [cytosol] + 0.0017653 1,2-Diacyl-3-beta-D-galactosyl-sn-glycerol (n-C16 1) [cytosol] + 7.8137e-05 1,2-Diacyl-3-beta-D-galactosyl-sn-glycerol (n-C18 0) [cytosol] + 0.00072349 1,2-Diacyl-3-beta-D-galactosyl-sn-glycerol (n-C18 1) [cytosol] + 0.00072349 1,2-Diacyl-3-beta-D-galactosyl-sn-glycerol (n-C18 1) [cytosol] + 0.0096572 1,2-Diacyl-3-beta-D-galactosyl-sn-glycerol (n-C18 2) [cytosol] + 0.014397 1,2-Diacyl-3-beta-D-galactosyl-sn-glycerol (n-C18 3) [cytosol] + 7.2349e-05 1,2-Diacyl-3-beta-D-galactosyl-sn-glycerol (n-C18 3) [cytosol] + 0.00043409 1,2-Diacyl-3-beta-D-galactosyl-sn-glycerol (n-C18 4) [cytosol] + 0.0002233 5,10-Methylenetetrahydrofolate [cytosol] + 0.003029 Manganese [cytosol] + 0.0030293 Molybdate [cytosol] + 0.003787 Sodium [cytosol] + 0.0017867 NAD+ [cytosol] + 4.4667e-05 NADH [cytosol] + 0.00011167 NADP+ [cytosol] + 0.000335 NADPH [cytosol] + 0.01136 Ammonium [cytosol] + 0.0079965 Phosphatidylglycerol (dihexadecanoyl, n-C16:0) [cytosol] + 0.00013632 Phosphatidylglycerol (dihexadec-9-enoyl, n-C16:1) [cytosol] + 0.00027416 Phosphatidylglycerol (dioctadecanoyl, n-C18:0) [cytosol] + 0.00051025 Phosphatidylglycerol (dioctadec-9-enoyl, n-C18 1) [cytosol] + 0.00051025 Phosphatidylglycerol (dioctadec-11-enoyl, n-C18:1) [cytosol] + 0.0051823 Phosphatidylglycerol (dioctadec-9-12-dienoyl, n-C18 2) [cytosol] + 1e-06 Phosphatidylglycerol (dioctadec-6-9-12-trienoyl, n-C18 3) [cytosol] + 0.0012947 Phosphatidylglycerol (dioctadec-9-12-15-trienoyl, n-C18 3) [cytosol] + 1e-06 Phosphatidylglycerol (dioctadec-6-9-12-15-tetraenoyl, n-C18 4) [cytosol] + 0.18473 L-Phenylalanine [cytosol] + 0.00022333 Protoheme C34H30FeN4O4 [cytosol] + 0.0016444 Phylloquinone [cytosol] + 0.23611 L-Proline [cytosol] + 0.03327 Putrescine [cytosol] + 0.00022333 Riboflavin C17H20N4O6 [cytosol] + 0.26713 L-Serine [cytosol] + 0.003787 Sulfate [cytosol] + 0.0067443 Spermidine [cytosol] + 0.023887 Sulfoquinovosyldiacylglycerol (n-C16 0) [cytosol] + 0.0027596 Sulfoquinovosyldiacylglycerol (n-C16 1) [cytosol] + 0.00052434 Sulfoquinovosyldiacylglycerol (n-C18 0) [cytosol] + 0.0030684 Sulfoquinovosyldiacylglycerol (n-C18 1) [cytosol] + 0.0030684 Sulfoquinovosyldiacylglycerol (n-C18 1) [cytosol] + 0.0081564 Sulfoquinovosyldiacylglycerol (n-C18 2) [cytosol] + 0.00025246 Sulfoquinovosyldiacylglycerol (n-C18 3) [cytosol] + 0.00034956 Sulfoquinovosyldiacylglycerol (n-C18 3) [cytosol] + 1e-06 Sulfoquinovosyldiacylglycerol (n-C18 4) [cytosol] + 9.8267e-05 Succinyl-CoA [cytosol] + 0.00022333 5,6,7,8-Tetrahydrofolate [cytosol] + 0.25278 L-Threonine [cytosol] + 0.071297 L-Tryptophan [cytosol] + 0.13426 L-Tyrosine [cytosol] + 5.353e-05 Undecaprenyl diphosphate [cytosol] + 0.13735 UTP C9H11N2O15P3 [cytosol] + 0.31019 L-Valine [cytosol] + 0.0029056 Zeaxanthin [cytosol] + 0.003008 Zinc [cytosol] => 38.39 ADP C10H12N5O10P2 [cytosol] + 38.39 H+ [cytosol] + 38.3862 Phosphate [cytosol] + 0.63107 Diphosphate [cytosol]